Synthesis and degradation of ketone bodies in Ferroglobus placidus (strain DSM 10642 / AEDII12DO)
Subsystem of Path2Models BMID000000140830, a genome-scale metabolic model of Ferroglobus placidus (strain DSM 10642 / AEDII12DO). It holds 2 reactions and 9 genes.
The model assigns no subsystems; reactions are grouped by the KEGG pathway of their KEGG reaction, so a group may be only a fragment of its pathway. Arrows are two-way because the pipeline did not curate directions.

reaction | equation | compartment | EC | gene rule | PMID
MNXR2982_i: acetyl-CoA:acetoacetyl-CoA C-acetyltransferase (thioester-hydrolysing, carboxymethyl-forming) | H(+) + CoA + (3S)-3-hydroxy-3-methylglutaryl-CoA(5-) <-> acetoacetyl-CoA(4-) + H2O + acetyl-CoA(4-) | intracellular | 2.3.3.10, 4.1.3.5 | FERP_RS04875 | -
MNXR341_i: Acetyl-CoA:acetyl-CoA C-acetyltransferase | CoA + acetoacetyl-CoA(4-) <-> 2 acetyl-CoA(4-) | intracellular | 2.3.1.16, 2.3.1.9 | FERP_RS04880 or FERP_RS05020 or FERP_RS05175 or FERP_RS05925 or FERP_RS09775 or FERP_RS12245 or FERP_RS12785 or FERP_RS12790 | -

Genes: FERP_RS04880, FERP_RS05020, FERP_RS05175, FERP_RS05925, FERP_RS09775, FERP_RS12245, FERP_RS12785, FERP_RS12790, FERP_RS04875